bin.3.permissive (franciscozorrilla/metaGEM): Threonine and Lysine Metabolism
Organism: an organism or community that the file does not name
8 reactions and 2 genes.
The model file names no subsystems; reactions are grouped by the subsystem or pathway that their identifiers have in BiGG, VMH, KEGG or MetaCyc, so a group may be only a fragment of its pathway.

reaction | equation | compartment | EC | gene rule | PMID
Aspartate-semialdehyde dehydrogenase | L-Aspartate 4-semialdehyde + NADP+ + Phosphate ⇌ 4-Phospho-L-aspartate + H+ + NADPH | cytosol | 1.2.1.11 | - | -
Aspartate kinase | L-Aspartate + ATP ⇌ 4-Phospho-L-aspartate + ADP | cytosol | 2.7.2.4 | - | -
Dihydrodipicolinate synthase | L-Aspartate 4-semialdehyde + Pyruvate → 2,3-Dihydrodipicolinate + H+ + 2 H2O | cytosol | - | NODE_75_length_6501_cov_5_525442 | -
Succinyl-diaminopimelate desuccinylase | H2O + N-Succinyl-LL-2,6-diaminoheptanedioate → LL-2,6-Diaminoheptanedioate + Succinate | cytosol | 3.5.1.18 | NODE_43_length_18323_cov_6_699037 | -
Diaminopimelate epimerase | LL-2,6-Diaminoheptanedioate ⇌ Meso-2,6-Diaminoheptanedioate | cytosol | 5.1.1.7 | - | -
Diaminopimelate decarboxylase | Meso-2,6-Diaminoheptanedioate + H+ → CO2 + L-Lysine | cytosol | 4.1.1.20 | - | -
Succinyldiaminopimelate transaminase | 2-Oxoglutarate + N-Succinyl-LL-2,6-diaminoheptanedioate ⇌ L-Glutamate + N-Succinyl-2-L-amino-6-oxoheptanedioate | cytosol | 2.6.1.17 | - | -
Tetrahydrodipicolinate succinylase | H2O + Succinyl-CoA + 2,3,4,5-Tetrahydrodipicolinate → CoA + N-Succinyl-2-L-amino-6-oxoheptanedioate | cytosol | 2.3.1.117 | - | -